AGORA2 Eubacterium rectale ERR2230060: Propanoate metabolism
Organism: Eubacterium rectale ERR2230060
4 reactions and 4 genes.

reaction | equation | compartment | EC | gene rule | PMID
Acetoacetyl Coenzyme A:Acetate Coa-Transferase | Acetoacetate + ATP + CoA => Acetoacetyl-CoA + AMP + Diphosphate | cytosol | 6.2.1.16 | unknown gene and ERR2230060.contigs.RAST.CDS.745 | -
2-Oxobutanoate formate lyase | 2-Oxobutanoate + CoA => Formate + Propanoyl-CoA | cytosol | 2.3.1.54 | ERR2230060.contigs.RAST.CDS.511 | -
Phosphate acetyltransferase | phosphate + Propanoyl-CoA => CoA + Propanoyl phosphate | cytosol | 2.3.1.8 | ERR2230060.contigs.RAST.CDS.1444 | -
Propionate kinase | ADP + Propanoyl phosphate <=> ATP + Propionate | cytosol | 2.7.2.1 | ERR2230060.contigs.RAST.CDS.1116 | -